# Novobiocin biosynthesis - Escherichia coli O26:H11 11368 (EHEC)
KEGG pathway eoj00401
Organism: Escherichia coli O26:H11 11368 (EHEC) (Prokaryotes > Bacteria > Enterobacteria > Escherichia)
The steps and any description are KEGG's general ones. This genome's genes are matched to them by orthology.
Class: Metabolism > Biosynthesis of other secondary metabolites

## Reactions
* L-Tyrosine <=> 3-(4-Hydroxyphenyl)pyruvate. L-Tyrosine + 2-Oxoglutarate <=> 3-(4-Hydroxyphenyl)pyruvate + L-Glutamate (R00734, EC 2.6.1.1, 2.6.1.57, 2.6.1.9). Catalysed by aspartate aminotransferase: aspC (ECO26_1055); histidinol-phosphate aminotransferase: hisC (ECO26_2932); aromatic-amino-acid transaminase: tyrB (ECO26_5170).
* Prephenate => 3-(4-Hydroxyphenyl)pyruvate. Prephenate + NAD+ <=> 3-(4-Hydroxyphenyl)pyruvate + CO2 + NADH + H+ (R01728, EC 1.3.1.12). Catalysed by chorismate mutase / prephenate dehydrogenase: tyrA (ECO26_3642).
